# D-Amino acid metabolism - Corynebacterium pseudotuberculosis I19
KEGG pathway cpx00470
Organism: Corynebacterium pseudotuberculosis I19 (Prokaryotes > Bacteria > Actinomycetota > Corynebacterium)
Derived from the reference map by orthology, which does not show that the pathway is active here.
Class: Metabolism > Metabolism of other amino acids

## Reactions
- L-Alanine <=> D-Alanine (R00401, EC 5.1.1.1). Catalysed by alanine racemase: CPI19_02090.
- D-Alanine => D-Alanyl-D-alanine. ATP + 2 D-Alanine <=> ADP + Orthophosphate + D-Alanyl-D-alanine (R01150, EC 6.3.2.4). Catalysed by D-alanine-D-alanine ligase: CPI19_06920.
- D-Glutamine => D-Glutamate. D-Glutamine + H2O <=> D-Glutamate + Ammonia (R01579, EC 3.5.1.2). Catalysed by phosphoribosylformylglycinamidine synthase subunit PurQ / glutaminase: purQ (CPI19_08760).
- D-Glutamate => UDP-N-acetylmuramoyl-L-alanyl-D-glutamate. ATP + UDP-N-acetylmuramoyl-L-alanine + D-Glutamate <=> ADP + Orthophosphate + UDP-N-acetylmuramoyl-L-alanyl-D-glutamate (R02783, EC 6.3.2.9). Catalysed by UDP-N-acetylmuramoylalanine--D-glutamate ligase: CPI19_04480.
- L-Glutamate <=> D-Glutamate (R00260, EC 5.1.1.3). Catalysed by glutamate racemase: CPI19_03165.
- LL-2,6-Diaminoheptanedioate <=> meso-2,6-Diaminoheptanedioate (R02735, EC 5.1.1.7). Catalysed by diaminopimelate epimerase: CPI19_05235.
- meso-2,6-Diaminoheptanedioate => L-Lysine. meso-2,6-Diaminoheptanedioate <=> L-Lysine + CO2 (R00451, EC 4.1.1.20). Catalysed by diaminopimelate decarboxylase: lysA (CPI19_07335), CPI19_08400.
